One subsystem of 1697787.0 (lanl/friendlyNets), a genome-scale metabolic model of Clostridia bacterium UC5.1-1D10: 11 reactions and 7 genes.
The model file names no subsystems; reactions are grouped by the subsystem or pathway that their identifiers have in BiGG, VMH, KEGG or MetaCyc, so a group may be only a fragment of its pathway.

1. L-Tyrosine:2-oxoglutarate aminotransferase, EC 2.6.1.1, 2.6.1.5, 2.6.1.57
   2-Oxoglutarate + L-Tyrosine <-> L-Glutamate + p-hydroxyphenylpyruvate  (cytosol)
   Genes: MCX7924028.1 or MCX7924054.1 or MCX7921985.1 or MCX7922180.1 or MCX7922324.1 or MCX7921878.1 or MCX7923686.1 or MCX7921878.1 or MCX7921878.1

2. all-trans-octaprenyl-diphosphate:4-hydroxybenzoate 3-octaprenyltransferase, EC 2.5.1.-, 2.5.1.39
   4-Hydroxybenzoate + Farnesylfarnesylgeraniol -> 3-Octaprenyl-4-hydroxybenzoate + PPi + H+  (cytosol)

3. Chorismate hydroxymutase, EC 5.4.4.2, 5.4.99.6
   Chorismate -> Isochorismate  (cytosol)

4. 2-succinyl-5-enolpyruvyl-6-hydroxy-3-cyclohexene-1-carboxylate synthase, EC 2.2.1.9
   Isochorismate + 2-Oxoglutarate + H+ -> CO2 + 2-Succinyl-5-enolpyruvyl-6-hydroxy-3-cyclohexene-1-carboxylate  (cytosol)

5. 2-succinyl-6-hydroxy-2,4-cyclohexadiene-1-carboxylate synthase, EC 4.2.99.20
   2-Succinyl-5-enolpyruvyl-6-hydroxy-3-cyclohexene-1-carboxylate -> SHCHC + Pyruvate  (cytosol)

6. (1R,6R)-6-hydroxy-2-succinylcyclohexa-2,4-diene-1-carboxylate hydrolyase (2-succinylbenzoate-forming), EC 4.2.1.113
   SHCHC -> H2O + Succinylbenzoate  (cytosol)

7. O-Succinylbenzoate:CoA ligase (AMP-forming), EC 6.2.1.26
   Succinylbenzoate + ATP + CoA -> PPi + AMP + H+ + Succinylbenzoyl-CoA  (cytosol)

8. rxn03396, EC 1.14.13.-
   2-Octaprenyl-6-methoxyphenol + NADPH + O2 -> H2O + NADP + H+ + 2-Octaprenyl-6-methoxy-1,4-benzoquinone  (cytosol)

9. rxn03397_c0, EC 2.1.1.201
   2-Octaprenyl-6-methoxy-1,4-benzoquinone + S-Adenosyl-L-methionine -> 2-Octaprenyl-3-methyl-6-methoxy-1,4-benzoquinone + S-Adenosyl-homocysteine + H+  (cytosol)

10. 2-Octaprenyl-3-methyl-6-methoxy-1,4-benzoquinone ,NADPH2:oxygen oxidoreductase, EC 1.14.13.-
   NADPH + O2 + H+ + 2-Octaprenyl-3-methyl-6-methoxy-1,4-benzoquinone -> H2O + NADP + 2-Octaprenyl-3-methyl-5-hydroxy-6-methoxy-1,4-benzoquinone  (cytosol)

11. 3-demethylubiquinone-9 3-o-methyltransferase, EC 2.1.1.64
   2-Octaprenyl-3-methyl-5-hydroxy-6-methoxy-1,4-benzoquinone + S-Adenosyl-L-methionine -> S-Adenosyl-homocysteine + H+ + Ubiquinone-8  (cytosol)

Genes: MCX7924028.1, MCX7924054.1, MCX7921985.1, MCX7922180.1, MCX7922324.1, MCX7921878.1, MCX7923686.1

Subsystem: Ubiquinone and other terpenoid-quinone biosynthesis